One subsystem of 1496.3066.PATRIC.KEGGprot.bhi (csbl/cdifficile_diet_interactions), a genome-scale metabolic model of an organism or community that the file does not name: 10 reactions and 14 genes.
The model file names no subsystems; reactions are grouped by the subsystem or pathway that their identifiers have in BiGG, VMH, KEGG or MetaCyc, so a group may be only a fragment of its pathway.
Identifiers like fpd:CTM68_09610 are KEGG genes, often of other species, which seem to stand in for this genome's matching genes.

reaction | equation | compartment | EC | gene rule | PMID
5-amino-6-(5-phosphoribitylamino)uracil phosphatase | 5-Amino-6--5-phosphoribitylaminouracil + H2O => 4--1-D-Ribitylamino-5-aminouracil + Phosphate | cytosol | 3.1.3.-, 3.1.3.104 | fpd:CTM68_09610 or bha:BH0497 or erm:EYR00_04730 or ebm:SG0102_09960 or bso:BSNT_06749 or sje:AAV35_001515 | -
5-amino-6-(D-ribitylamino)uracil butanedionetransferase | 4--1-D-Ribitylamino-5-aminouracil + 3-4-dihydroxy-2-butanone4-phosphate => 6-7-Dimethyl-8--1-D-ribityllumazine + 2 H2O + Phosphate + H+ | cytosol | 2.5.1.78 | cdf:CD630_16970 | -
6,7-Dimethyl-8-(1-D-ribityl)lumazine:6,7-dimethyl-8-(1-D-ribityl) | H+ + 2 6-7-Dimethyl-8--1-D-ribityllumazine => Riboflavin + 4--1-D-Ribitylamino-5-aminouracil | cytosol | 2.5.1.9 | cdf:CD630_16990 | -
ATP:riboflavin 5'-phosphotransferase | Riboflavin + ATP <=> ADP + FMN | cytosol | 2.7.1.26 | fsa:C5Q98_01020 or sbr:SY1_23010 or cdf:CD630_13150 | -
ATP:FMN adenylyltransferase | ATP + FMN => PPi + FAD | cytosol | 2.7.7.2 | fsa:C5Q98_01020 or sbr:SY1_23010 or cdf:CD630_13150 | -
Fmn Hydrolase | H2O + FMN => Phosphate + H+ + Riboflavin | cytosol | 3.1.3.-, 3.1.3.102, 3.1.3.2 | erm:EYR00_04730 or ebm:SG0102_09960 | -
GTP 7,8-8,9-dihydrolase (diphosphate-forming) | 3 H2O + GTP => 2,5-Diamino-6-(5'-phosphoribosylamino)-4-pyrimidineone + PPi + Formate + 3 H+ | cytosol | 3.5.4.25 | arn:CGK93_10245 or cdf:CD630_16980 | -
2,5-Diamino-6-hydroxy-4-(5-phosphoribosylamino)-pyrimidine 2-aminohydrolase | H2O + H+ + 2,5-Diamino-6-(5'-phosphoribosylamino)-4-pyrimidineone => 5-Amino-6--5-phosphoribosylaminouracil + NH3 | cytosol | 3.5.4.26 | cdc:CD196_1623 | -
5-Amino-6-(5-Phosphoribitylamino)Uracil:Nadp+ 1'-Oxidoreductase | NADP + 5-Amino-6--5-phosphoribitylaminouracil <=> NADPH + H+ + 5-Amino-6--5-phosphoribosylaminouracil | cytosol | 1.1.1.193 | cdc:CD196_1623 | -
3,4-Dihydroxy-2-butanone 4-phosphate synthase | D-Ribulose5-phosphate => 3-4-dihydroxy-2-butanone4-phosphate + Formate + H+ | cytosol | 4.1.99.12 | cdf:CD630_16980 | -

Genes: fpd:CTM68_09610, bha:BH0497, erm:EYR00_04730, ebm:SG0102_09960, bso:BSNT_06749, sje:AAV35_001515, fsa:C5Q98_01020, sbr:SY1_23010, cdf:CD630_13150, arn:CGK93_10245, cdf:CD630_16980, cdc:CD196_1623, cdf:CD630_16970, cdf:CD630_16990

Subsystem: Riboflavin metabolism